# Degradation of aromatic compounds - Streptomyces fungicidicus
KEGG pathway sfug01220
Organism: Streptomyces fungicidicus (Prokaryotes > Bacteria > Actinomycetota > Streptomyces)
Genes are placed on KEGG's reference pathway by orthology. The organism may not use every step.
Only part of this genome's gene assignments is listed here.
Class: Pathway map

Microorganisms are known to be capable of degrading diverse chemical substances including man-made chemicals in the environment that are mostly aromatic compounds. This diagram illustrates combination patterns of reaction modules for biodegradation of aromatic compounds, consisting of three main types of ring dihydroxylation modules, followed by meta- or ortho-cleavage modules, together with an optional preprocessing module for converting methyl group to carboxyl group on the aromatic ring.

Reactions
  2-Hydroxymuconate <=> gamma-Oxalocrotonate (R03966, EC 5.3.2.6). Catalysed by 4-oxalocrotonate tautomerase: CNQ36_21035, CNQ36_29915.
  2-Hydroxy-5-methyl-cis,cis-muconate <=> 2-Oxo-5-methyl-cis-muconate (R05389, EC 5.3.2.6). Catalysed by 4-oxalocrotonate tautomerase: CNQ36_21035, CNQ36_29915.
  trans-Cinnamate => cis-3-(3-Carboxyethenyl)-3,5-cyclohexadiene-1,2-diol. trans-Cinnamate + Oxygen + NADH + H+ <=> cis-3-(3-Carboxyethenyl)-3,5-cyclohexadiene-1,2-diol + NAD+ (R06783, EC 1.14.12.19). Catalysed by 3-phenylpropionate/trans-cinnamate dioxygenase ferredoxin reductase component: CNQ36_01940, CNQ36_09385, CNQ36_11235; 3-phenylpropionate/trans-cinnamate dioxygenase ferredoxin component: CNQ36_08345.
  trans-3-Hydroxycinnamate => trans-2,3-Dihydroxycinnamate. trans-3-Hydroxycinnamate + Oxygen + NADH + H+ <=> trans-2,3-Dihydroxycinnamate + H2O + NAD+ (R06787, EC 1.14.13.127). Catalysed by 3-(3-hydroxy-phenyl)propionate hydroxylase: CNQ36_28840.
  4-Methylbenzyl alcohol => p-Tolualdehyde. 4-Methylbenzyl alcohol + NAD+ <=> p-Tolualdehyde + NADH + H+ (R05282, EC 1.1.1.90). Catalysed by aryl-alcohol dehydrogenase: CNQ36_01130, CNQ36_01180.
  2-Methylbenzyl alcohol => 2-Methylbenzaldehyde. 2-Methylbenzyl alcohol + NAD+ <=> 2-Methylbenzaldehyde + NADH + H+ (R05348, EC 1.1.1.90). Catalysed by aryl-alcohol dehydrogenase: CNQ36_01130, CNQ36_01180.
  3-Methylbenzyl alcohol => 3-Methylbenzaldehyde. 3-Methylbenzyl alcohol + NAD+ <=> 3-Methylbenzaldehyde + NADH + H+ (R05347, EC 1.1.1.90). Catalysed by aryl-alcohol dehydrogenase: CNQ36_01130, CNQ36_01180.
  5-Carboxymethyl-2-hydroxymuconate <=> 5-Carboxy-2-oxohept-3-enedioate (R04379, EC 5.3.3.10). Catalysed by 5-carboxymethyl-2-hydroxymuconate isomerase: CNQ36_09905.
  2-Oxo-2,3-dihydrofuran-5-acetate => 3-Oxoadipate. 2-Oxo-2,3-dihydrofuran-5-acetate + H2O <=> 3-Oxoadipate (R02991, EC 3.1.1.24). Catalysed by 3-oxoadipate enol-lactonase: CNQ36_32360; 3-oxoadipate enol-lactonase / 4-carboxymuconolactone decarboxylase: pcaC (CNQ36_26945), CNQ36_30725.
  Benzyl alcohol => Benzaldehyde. Benzyl alcohol + NAD+ <=> Benzaldehyde + NADH + H+ (R01763, EC 1.1.1.90). Catalysed by aryl-alcohol dehydrogenase: CNQ36_01130, CNQ36_01180.
  3,4-Dihydroxybenzoate => 3-Carboxy-cis,cis-muconate. 3,4-Dihydroxybenzoate + Oxygen <=> 3-Carboxy-cis,cis-muconate (R01631, EC 1.13.11.3). Catalysed by protocatechuate 3,4-dioxygenase, alpha subunit: pcaG (CNQ36_30735); protocatechuate 3,4-dioxygenase, beta subunit: pcaH (CNQ36_30740).
  3-Carboxy-cis,cis-muconate => 2-Carboxy-2,5-dihydro-5-oxofuran-2-acetate. 2-Carboxy-2,5-dihydro-5-oxofuran-2-acetate <=> 3-Carboxy-cis,cis-muconate (R03307, EC 5.5.1.2). Catalysed by 3-carboxy-cis,cis-muconate cycloisomerase: pcaB (CNQ36_30730).
  2-Carboxy-2,5-dihydro-5-oxofuran-2-acetate => 2-Oxo-2,3-dihydrofuran-5-acetate. 2-Carboxy-2,5-dihydro-5-oxofuran-2-acetate <=> 2-Oxo-2,3-dihydrofuran-5-acetate + CO2 (R03470, EC 4.1.1.44). Catalysed by 3-oxoadipate enol-lactonase / 4-carboxymuconolactone decarboxylase: pcaC, CNQ36_30725.
  Phenol => 4-Hydroxybenzoate. 4-Hydroxybenzoate <=> Phenol + CO2 (R01238, EC 4.1.1.61). Catalysed by flavin prenyltransferase: CNQ36_20160.
  Adipate semialdehyde => Adipate. Adipate semialdehyde + NADP+ + H2O <=> Adipate + NADPH + H+ (R05099, EC 1.2.1.4). Catalysed by NADP-dependent aldehyde dehydrogenase: CNQ36_08105.
  3-(3-Hydroxyphenyl)propanoic acid => 3-(2,3-Dihydroxyphenyl)propanoate. 3-(3-Hydroxyphenyl)propanoic acid + Oxygen + NADH + H+ <=> 3-(2,3-Dihydroxyphenyl)propanoate + H2O + NAD+ (R06786, EC 1.14.13.127). Catalysed by 3-(3-hydroxy-phenyl)propionate hydroxylase: CNQ36_28840.
  Phenylpropanoate => cis-3-(Carboxy-ethyl)-3,5-cyclo-hexadiene-1,2-diol. Phenylpropanoate + Oxygen + NADH + H+ <=> cis-3-(Carboxy-ethyl)-3,5-cyclo-hexadiene-1,2-diol + NAD+ (R06782, EC 1.14.12.19). Catalysed by 3-phenylpropionate/trans-cinnamate dioxygenase ferredoxin reductase component: CNQ36_01940, CNQ36_09385, CNQ36_11235; 3-phenylpropionate/trans-cinnamate dioxygenase ferredoxin component: CNQ36_08345.
  1-Hydroxymethylnaphthalene => 1-Naphthaldehyde. 1-Hydroxymethylnaphthalene + NAD+ <=> 1-Naphthaldehyde + NADH + H+ (R06917, EC 1.1.1.1). Catalysed by S-(hydroxymethyl)glutathione dehydrogenase / alcohol dehydrogenase: CNQ36_07210; alcohol dehydrogenase, propanol-preferring: CNQ36_01275, CNQ36_14865.
  (2-Naphthyl)methanol => 2-Naphthaldehyde. (2-Naphthyl)methanol + NAD+ <=> 2-Naphthaldehyde + NADH + H+ (R06927, EC 1.1.1.1). Catalysed by S-(hydroxymethyl)glutathione dehydrogenase / alcohol dehydrogenase: CNQ36_07210; alcohol dehydrogenase, propanol-preferring: CNQ36_01275, CNQ36_14865.
